A KEGG organism pathway
Organism: Paenibacillus sp. FSL H7-0357 (Prokaryotes > Bacteria > Bacilli > Paenibacillus)
Genes are placed on KEGG's reference pathway by orthology. The organism may not use every step.

Reaction sequence 1
Step 1: Sulfate => Adenylyl sulfate. ATP + Sulfate <=> Diphosphate + Adenylyl sulfate (R00529, EC 2.7.7.4). Catalysed by sulfate adenylyltransferase: sat (H70357_31630).
Step 2: Adenylyl sulfate => 3'-Phosphoadenylyl sulfate. ATP + Adenylyl sulfate <=> ADP + 3'-Phosphoadenylyl sulfate (R00509, EC 2.7.1.25). Catalysed by adenylylsulfate kinase: H70357_05920.
Step 3: 3'-Phosphoadenylyl sulfate => Sulfite. Thioredoxin + 3'-Phosphoadenylyl sulfate <=> Thioredoxin disulfide + Sulfite + Adenosine 3',5'-bisphosphate (R02021, EC 1.8.4.8). Catalysed by phosphoadenosine phosphosulfate reductase: H70357_31635.
Step 4: Sulfite => Hydrogen sulfide. Hydrogen sulfide + 3 NADP+ + 3 H2O <=> Sulfite + 3 NADPH + 3 H+ (R00858, EC 1.8.1.2). Catalysed by sulfite reductase (NADPH) flavoprotein alpha-component: H70357_22940; sulfite reductase (NADPH) hemoprotein beta-component: H70357_22935.

Further reactions
- Hydrogen sulfide => L-Cysteine. O-Acetyl-L-serine + Hydrogen sulfide <=> L-Cysteine + Acetate (R00897, EC 2.5.1.47). Catalysed by cysteine synthase: H70357_00330, H70357_14365, H70357_16245.

This pathway is Sulfur cycle - Paenibacillus sp. FSL H7-0357.
KEGG pathway paeh01320
Class: Pathway map

Modules complete in this genome
- Cysteine biosynthesis, serine => cysteine (M00021)
- Assimilatory sulfate reduction, sulfate => H2S (M00176)
